Model Exported from COBRA Toolbox (hongzhonglu/yeast_GEM_multi_omics_analysis): Growth
Organism: Saccharomyces cerevisiae S288C
9 reactions.

reaction | equation | compartment | EC | gene rule | PMID
lipid pseudoreaction - merge | lipid backbone + lipid chain → lipid | cytoplasm | - | - | -
biomass pseudoreaction | 55.3 ATP + 55.3 H2O + lipid + protein + carbohydrate + RNA + DNA + cofactor + ion → 55.3 ADP + biomass + 55.3 H+ + 55.3 phosphate | cytoplasm | - | - | -
non-growth associated maintenance reaction | ATP + H2O → ADP + H+ + phosphate | cytoplasm | - | - | -
protein pseudoreaction | 0.527012 Ala-tRNA(Ala) + 0.184592 Arg-tRNA(Arg) + 0.11682 Asn-tRNA(Asn) + 0.341731 Asp-tRNA(Asp) + 0.00758126 Cys-tRNA(Cys) + 0.12107 Gln-tRNA(Gln) + 0.34667 Glu-tRNA(Glu) + 0.333575 Gly-tRNA(Gly) + 0.0761572 His-tRNA(His) + 0.22135 Ile-tRNA(Ile) + 0.340467 Leu-tRNA(Leu) + 0.328751 Lys-tRNA(Lys) + 0.0582379 Met-tRNA(Met) + 0.153808 Phe-tRNA(Phe) + 0.189187 Pro-tRNA(Pro) + 0.212964 Ser-tRNA(Ser) + 0.219857 Thr-tRNA(Thr) + 0.0326224 Trp-tRNA(Trp) + 0.117165 Tyr-tRNA(Tyr) + 0.30394 Val-tRNA(Val) → 0.527012 tRNA(Ala) + 0.184592 tRNA(Arg) + 0.11682 tRNA(Asn) + 0.341731 tRNA(Asp) + 0.00758126 tRNA(Cys) + 0.12107 tRNA(Gln) + 0.34667 tRNA(Glu) + 0.333575 tRNA(Gly) + 0.0761572 tRNA(His) + 0.22135 tRNA(Ile) + 0.340467 tRNA(Leu) + 0.328751 tRNA(Lys) + 0.0582379 tRNA(Met) + 0.153808 tRNA(Phe) + 0.189187 tRNA(Pro) + 0.212964 tRNA(Ser) + 0.219857 tRNA(Thr) + 0.0326224 tRNA(Trp) + 0.117165 tRNA(Tyr) + 0.30394 tRNA(Val) + protein | cytoplasm | - | - | -
carbohydrate pseudoreaction | 0.748515 (1->3)-beta-D-glucan + 0.250092 (1->6)-beta-D-glucan + 0.361415 glycogen + 0.71094 mannan + 0.138276 trehalose → carbohydrate | cytoplasm | - | - | -
RNA pseudoreaction | 0.0445348 AMP + 0.0432762 CMP + 0.0445348 GMP + 0.0579921 UMP → RNA | cytoplasm | - | - | -
DNA pseudoreaction | 0.0036 dAMP + 0.0024 dCMP + 0.0024 dGMP + 0.0036 dTMP → DNA | cytoplasm | - | - | -
cofactor pseudoreaction | 0.00019 CoA + 1e-05 FAD + 0.00265 NAD + 0.00015 NADH + 0.00057 NADP(+) + 0.0027 NADPH + 0.00099 riboflavin + 1.2e-06 TDP + 6.34e-05 THF + 1e-06 heme a → cofactor | cytoplasm | - | - | -
ion pseudoreaction | 3.04e-05 iron(2+) + 0.00363 potassium + 0.00397 sodium + 0.02 sulphate + 0.00129 chloride + 0.00273 Mn(2+) + 0.000748 Zn(2+) + 0.000217 Ca(2+) + 0.00124254 Mg(2+) + 0.000659 Cu2(+) → ion | cytoplasm | - | - | -